A KEGG organism pathway
Organism: Acinetobacter baumannii ACICU (Prokaryotes > Bacteria > other Gammaproteobacteria > Acinetobacter) (part 6 of 8)
Genes are placed on KEGG's reference pathway by orthology. The organism may not use every step.

Further reactions:
  Acetoacetate <=> (R)-3-Hydroxybutanoate. (R)-3-Hydroxybutanoate + NAD+ <=> Acetoacetate + NADH + H+ (R01361, EC 1.1.1.30). Catalysed by 3-hydroxybutyrate dehydrogenase: ACICU_01774.
  1-Dephospho-KDO2-lipid A <=> 1-PEtN-KDO2-lipid A. Phosphatidylethanolamine + 1-Dephospho-KDO2-lipid A <=> Diacylglycerol + 1-PEtN-KDO2-lipid A (R12202, EC 2.7.8.43). Catalysed by lipid A ethanolaminephosphotransferase: ACICU_01072, ACICU_03004.
  GTP <=> (8S)-3',8-Cyclo-7,8-dihydroguanosine 5'-triphosphate. GTP + S-Adenosyl-L-methionine + Reduced acceptor <=> (8S)-3',8-Cyclo-7,8-dihydroguanosine 5'-triphosphate + 5'-Deoxyadenosine + L-Methionine + Acceptor (R09394, EC 4.1.99.22). Catalysed by GTP 3',8-cyclase: ACICU_02125.
  Precursor Z <=> Molybdopterin. Precursor Z + 2 Thiocarboxy-[sulfur-carrier protein] <=> Molybdopterin + 2 Sulfur-carrier protein (R09395, EC 2.8.1.12). Catalysed by molybdopterin synthase catalytic subunit: ACICU_02123.
  Adenylated molybdopterin <=> Molybdoenzyme molybdenum cofactor. Adenylated molybdopterin + Molybdate <=> Molybdoenzyme molybdenum cofactor + AMP + H2O (R09735, EC 2.10.1.1). Catalysed by molybdopterin molybdotransferase: ACICU_02121.
  Uracil <=> (Z)-3-Ureidoacrylate peracid. Uracil + Reduced FMN + Oxygen <=> (Z)-3-Ureidoacrylate peracid + FMN (R09936, EC 1.14.99.46). Catalysed by flavin reductase: ACICU_00679.
  L-Serine <=> Pyruvate. L-Serine <=> Pyruvate + Ammonia (R00220, EC 4.3.1.17, 4.3.1.19). Catalysed by L-serine dehydratase: ACICU_01334; threonine dehydratase: ACICU_02027, ACICU_03042.
  3-Aminopropanal <=> beta-Alanine. 3-Aminopropanal + NAD+ + H2O <=> beta-Alanine + NADH + H+ (R00904, EC 1.2.1.3). Catalysed by aldehyde dehydrogenase (NAD+): ACICU_02609.
  8-Amino-7-(carboxyamino)nonanoate <=> Dethiobiotin. 8-Amino-7-(carboxyamino)nonanoate + ATP <=> Dethiobiotin + ADP + Orthophosphate (R12934, EC 6.3.3.3). Catalysed by dethiobiotin synthetase: ACICU_00767.
  1D-myo-Inositol 3-phosphate <=> myo-Inositol. 1D-myo-Inositol 3-phosphate + H2O <=> myo-Inositol + Orthophosphate (R01187, EC 3.1.3.25). Catalysed by myo-inositol-1(or 4)-monophosphatase: ACICU_03306.
  N4-Acetylaminobutanal <=> 4-Acetamidobutanoate. N4-Acetylaminobutanal + NAD+ + H2O <=> 4-Acetamidobutanoate + NADH + H+ (R05050, EC 1.2.1.3). Catalysed by aldehyde dehydrogenase (NAD+): ACICU_02609.
  (S)-Malate <=> Pyruvate + CO2. (S)-Malate + NADP+ <=> Pyruvate + CO2 + NADPH + H+ (R00216, EC 1.1.1.40). Catalysed by malate dehydrogenase (oxaloacetate-decarboxylating)(NADP+): ACICU_02540.
  Dihydrolipoylprotein <=> Lipoylprotein. Dihydrolipoylprotein + NAD+ <=> Lipoylprotein + NADH + H+ (R03815, EC 1.8.1.4). Catalysed by dihydrolipoyl dehydrogenase: ACICU_01738, ACICU_02953, ACICU_03185.
  sn-Glycerol 3-phosphate <=> 1-Acyl-sn-glycerol 3-phosphate. sn-Glycerol 3-phosphate + Acyl-CoA <=> 1-Acyl-sn-glycerol 3-phosphate + CoA (R00851, EC 2.3.1.15). Catalysed by glycerol-3-phosphate O-acyltransferase: ACICU_03291.
  1,2-Diacyl-sn-glycerol <=> Triacylglycerol. Triacylglycerol + CoA <=> 1,2-Diacyl-sn-glycerol + Acyl-CoA (R02251, EC 2.3.1.20). Catalysed by wax synthase / diacylglycerol O-acyltransferase: ACICU_03026.
  (S)-1-Pyrroline-5-carboxylate <=> L-Proline. L-Proline + NAD+ <=> (S)-1-Pyrroline-5-carboxylate + NADH + H+ (R01248, EC 1.5.1.2). Catalysed by pyrroline-5-carboxylate reductase: ACICU_00614, ACICU_01212.
  Prephenate <=> 3-(4-Hydroxyphenyl)pyruvate. Prephenate + NAD+ <=> 3-(4-Hydroxyphenyl)pyruvate + CO2 + NADH + H+ (R01728, EC 1.3.1.12). Catalysed by cyclohexadieny/prephenate dehydrogenase / 3-phosphoshikimate 1-carboxyvinyltransferase: ACICU_02474.
  L-Ornithine <=> D-Ornithine (R00672, EC 5.1.1.10). Catalysed by amino-acid racemase: ACICU_02402.
  L-Arogenate <=> L-Phenylalanine. L-Arogenate <=> L-Phenylalanine + H2O + CO2 (R00691, EC 4.2.1.51). Catalysed by chorismate mutase / prephenate dehydratase: ACICU_02475.
  D-Glucose 1-phosphate <=> D-Glucose 6-phosphate (R08639, EC 5.4.2.2). Catalysed by phosphomannomutase / phosphoglucomutase: ACICU_00838.
  UDP-N-acetyl-alpha-D-glucosamine <=> UDP-N-acetyl-D-mannosamine (R00420, EC 5.1.3.14). Catalysed by UDP-N-acetylglucosamine 2-epimerase (non-hydrolysing): ACICU_02700.
  Hexadecanoic acid <=> Palmitoyl-CoA. ATP + Hexadecanoic acid + CoA <=> AMP + Palmitoyl-CoA + Diphosphate (R01280, EC 6.2.1.3). Catalysed by long-chain-fatty-acid---CoA ligase: ACICU_00215.
  Ubiquinone + NADH + H+ => Ubiquinol + NAD+. Ubiquinone + NADH + H+ + 4 H+ <=> Ubiquinol + NAD+ + 4 H+ (R11945, EC 7.1.1.2). Catalysed by NADH-quinone oxidoreductase subunit A: ACICU_00709; NADH-quinone oxidoreductase subunit B: ACICU_00710; NADH-quinone oxidoreductase subunit E: ACICU_00712; NADH-quinone oxidoreductase subunit F: ACICU_00713; NADH-quinone oxidoreductase subunit G: ACICU_00714; NADH-quinone oxidoreductase subunit H: ACICU_00715; NADH-quinone oxidoreductase subunit I: ACICU_00716; NADH-quinone oxidoreductase subunit J: ACICU_00717; NADH-quinone oxidoreductase subunit K: ACICU_00718; NADH-quinone oxidoreductase subunit L: ACICU_00719; NADH-quinone oxidoreductase subunit M: ACICU_00720; NADH-quinone oxidoreductase subunit N: ACICU_00721; NADH-quinone oxidoreductase subunit C/D: ACICU_00711.
  D-Ribose 5-phosphate <=> 5-Phospho-alpha-D-ribose 1-diphosphate. ATP + D-Ribose 5-phosphate <=> AMP + 5-Phospho-alpha-D-ribose 1-diphosphate (R01049, EC 2.7.6.1). Catalysed by ribose-phosphate pyrophosphokinase: ACICU_00787, ACICU_01869.
  2-Oxoadipate <=> Glutaryl-CoA. 2-Oxoadipate + CoA + NAD+ <=> Glutaryl-CoA + CO2 + NADH + H+ (R01933, EC 1.2.1.-). Catalysed by dihydrolipoyl dehydrogenase: ACICU_01738, ACICU_02953, ACICU_03185; 2-oxoglutarate dehydrogenase E2 component (dihydrolipoamide succinyltransferase): ACICU_02954.
  3-Dehydroshikimate <=> 3,4-Dihydroxybenzoate. 3-Dehydroshikimate <=> 3,4-Dihydroxybenzoate + H2O (R01627, EC 4.2.1.118). Catalysed by 3-dehydroshikimate dehydratase: ACICU_01992.
  Cadaverine <=> N-Hydroxycadaverine. Cadaverine + FADH2 + Oxygen <=> N-Hydroxycadaverine + FAD + H2O (R13598, EC 1.14.13.-). Catalysed by putrescine/cadaverine/1,3-diaminopropane N-hydroxylase: ACICU_01673, basC (ACICU_02580).
  Malonyl-[acyl-carrier protein] + Hexadecanoyl-[acp] <=> 3-Oxostearoyl-[acp]. Hexadecanoyl-[acp] + Malonyl-[acyl-carrier protein] <=> 3-Oxostearoyl-[acp] + Acyl-carrier protein + CO2 (R07762, EC 2.3.1.179, 2.3.1.41). Catalysed by 3-oxoacyl-[acyl-carrier-protein] synthase I: ACICU_00109, ACICU_00531, ACICU_00813; 3-oxoacyl-[acyl-carrier-protein] synthase II: ACICU_00534.
  3-Oxostearoyl-[acp] <=> (3R)-3-Hydroxyoctadecanoyl-[acyl-carrier protein]. 3-Oxostearoyl-[acp] + NADPH + H+ <=> (3R)-3-Hydroxyoctadecanoyl-[acyl-carrier protein] + NADP+ (R07763, EC 1.1.1.100). Catalysed by 3-oxoacyl-[acyl-carrier protein] reductase: ACICU_00533, ACICU_00776, ACICU_01449, ACICU_01943, ACICU_01970, ACICU_02253.
  (3R)-3-Hydroxyoctadecanoyl-[acyl-carrier protein] <=> (2E)-Octadecenoyl-[acp]. (3R)-3-Hydroxyoctadecanoyl-[acyl-carrier protein] <=> (2E)-Octadecenoyl-[acp] + H2O (R07764, EC 2.3.1.-, 4.2.1.-). Catalysed by 3-hydroxyacyl-[acyl-carrier-protein] dehydratase: ACICU_02089.
  (2E)-Octadecenoyl-[acp] <=> Octadecanoyl-[acyl-carrier protein]. (2E)-Octadecenoyl-[acp] + NADH + H+ <=> Octadecanoyl-[acyl-carrier protein] + NAD+ (R07765, EC 1.3.1.9). Catalysed by enoyl-[acyl-carrier protein] reductase I: ACICU_00543.
  Retinol <=> Retinal. Retinol + NAD+ <=> Retinal + NADH + H+ (R02124, EC 1.1.1.1). Catalysed by alcohol dehydrogenase: ACICU_02245, ACICU_02973; S-(hydroxymethyl)glutathione dehydrogenase / alcohol dehydrogenase: ACICU_01808.
  CoA <=> Acyl-carrier protein. CoA + Apo-[acyl-carrier protein] <=> Adenosine 3',5'-bisphosphate + Acyl-carrier protein (R01625, EC 2.7.8.7, 2.7.8.-). Catalysed by enterobactin synthetase component D / holo-[acyl-carrier protein] synthase: basI (ACICU_02571); 4'-phosphopantetheinyl transferase: ACICU_00146, ACICU_00536.
  Pantetheine 4'-phosphate <=> Dephospho-CoA. Dephospho-CoA + H2O <=> Pantetheine 4'-phosphate + AMP (R03036, EC 3.6.1.9). Catalysed by nucleoside triphosphate diphosphatase: ACICU_00585.
  Acetoacetyl-CoA <=> Acetoacetate. Succinyl-CoA + Acetoacetate <=> Succinate + Acetoacetyl-CoA (R00410, EC 2.8.3.5). Catalysed by 3-oxoacid CoA-transferase subunit A: ACICU_01770; 3-oxoacid CoA-transferase subunit B: ACICU_01769.
  Acetoacetyl-CoA <=> (S)-3-Hydroxybutanoyl-CoA. (S)-3-Hydroxybutanoyl-CoA + NADP+ <=> Acetoacetyl-CoA + NADPH + H+ (R01976, EC 1.1.1.157). Catalysed by 3-hydroxybutyryl-CoA dehydrogenase: ACICU_01343, ACICU_01392.
  (S)-3-Hydroxybutanoyl-CoA <=> (R)-3-Hydroxybutanoyl-CoA (R03276, EC 5.1.2.3). Catalysed by 3-hydroxyacyl-CoA dehydrogenase / enoyl-CoA hydratase / 3-hydroxybutyryl-CoA epimerase: ACICU_03101; 3-hydroxyacyl-CoA dehydrogenase / enoyl-CoA hydratase / 3-hydroxybutyryl-CoA epimerase / enoyl-CoA isomerase: ACICU_00322.
  (R)-3-Hydroxybutanoyl-CoA <=> Poly-beta-hydroxybutyrate. n (R)-3-Hydroxybutanoyl-CoA <=> Poly-beta-hydroxybutyrate + n CoA (R04254, EC 2.3.1.304). Catalysed by poly[(R)-3-hydroxyalkanoate] polymerase subunit PhaC: ACICU_02426.
  3-Oxopropanoate <=> beta-Alanine. L-Alanine + 3-Oxopropanoate <=> Pyruvate + beta-Alanine (R00907, EC 2.6.1.18). Catalysed by beta-alanine--pyruvate transaminase: ACICU_02439.
  3-Oxopropanoate <=> beta-Alanine. beta-Alanine + 2-Oxoglutarate <=> 3-Oxopropanoate + L-Glutamate (R00908, EC 2.6.1.19). Catalysed by 4-aminobutyrate aminotransferase: ACICU_03477.
  Propanoyl-CoA <=> Propanoyl phosphate. Propanoyl-CoA + Orthophosphate <=> Propanoyl phosphate + CoA (R00921, EC 2.3.1.8). Catalysed by phosphate acetyltransferase: ACICU_00492.
  Propanoyl-CoA <=> 2-Methylacetoacetyl-CoA. Propanoyl-CoA + Acetyl-CoA <=> CoA + 2-Methylacetoacetyl-CoA (R00927, EC 2.3.1.16). Catalysed by acetyl-CoA acyltransferase: ACICU_00321.
  2,5-Dichloro-4-oxohex-2-enedioate <=> 2,5-Dichloro-carboxymethylenebut-2-en-4-olide. 2,5-Dichloro-carboxymethylenebut-2-en-4-olide + H2O <=> 2,5-Dichloro-4-oxohex-2-enedioate (R06835, EC 3.1.1.45). Catalysed by carboxymethylenebutenolidase: ACICU_01777.
  Fumarate <=> L-Aspartate. L-Aspartate <=> Fumarate + Ammonia (R00490, EC 4.3.1.1). Catalysed by aspartate ammonia-lyase: ACICU_01762.
  L-Glutamate <=> L-Glutamine. L-Glutamine + H2O <=> L-Glutamate + Ammonia (R00256, EC 3.5.1.2, 3.5.1.38, 6.3.5.5). Catalysed by glutaminase: ACICU_00923; carbamoyl-phosphate synthase large subunit: ACICU_02930; carbamoyl-phosphate synthase small subunit: ACICU_02929; glutamin-(asparagin-)ase: ACICU_01504.
  L-Glutamate <=> D-Glutamate (R00260, EC 5.1.1.3). Catalysed by glutamate racemase: ACICU_00390, ACICU_03595.
  2-Oxoglutarate <=> L-Glutamate. 2 L-Glutamate + NADP+ <=> L-Glutamine + 2-Oxoglutarate + NADPH + H+ (R00114, EC 1.4.1.13). Catalysed by glutamate synthase (NADPH) large chain: ACICU_03386; glutamate synthase (NADPH) small chain: ACICU_03385.
  L-Glutamate <=> (S)-1-Pyrroline-5-carboxylate. (S)-1-Pyrroline-5-carboxylate + NAD+ + 2 H2O <=> L-Glutamate + NADH + H+ (R00707, EC 1.2.1.88). Catalysed by RHH-type transcriptional regulator, proline utilization regulon repressor / proline dehydrogenase / delta 1-pyrroline-5-carboxylate dehydrogenase: ACICU_01574.
  2-Oxoglutarate <=> L-Glutamate. L-Glutamate + NAD+ + H2O <=> 2-Oxoglutarate + Ammonia + NADH + H+ (R00243, EC 1.4.1.3). Catalysed by glutamate dehydrogenase (NAD(P)+): ACICU_03335.
  Glyoxylate <=> Glycolate. Glycolate + NADP+ <=> Glyoxylate + NADPH + H+ (R00465, EC 1.1.1.79). Catalysed by glyoxylate/hydroxypyruvate/2-ketogluconate reductase: ACICU_02449.
  (4R)-4-Hydroxy-2-oxoglutarate <=> L-erythro-4-Hydroxyglutamate. L-erythro-4-Hydroxyglutamate + 2-Oxoglutarate <=> (4R)-4-Hydroxy-2-oxoglutarate + L-Glutamate (R05052, EC 2.6.1.1). Catalysed by aspartate aminotransferase: ACICU_02786.
  L-erythro-4-Hydroxyglutamate <=> L-1-Pyrroline-3-hydroxy-5-carboxylate. L-1-Pyrroline-3-hydroxy-5-carboxylate + NAD+ + 2 H2O <=> L-erythro-4-Hydroxyglutamate + NADH + H+ (R04444, EC 1.2.1.88). Catalysed by RHH-type transcriptional regulator, proline utilization regulon repressor / proline dehydrogenase / delta 1-pyrroline-5-carboxylate dehydrogenase: ACICU_01574.
  L-erythro-4-Hydroxyglutamate <=> L-1-Pyrroline-3-hydroxy-5-carboxylate. L-1-Pyrroline-3-hydroxy-5-carboxylate + NADP+ + 2 H2O <=> L-erythro-4-Hydroxyglutamate + NADPH + H+ (R04445, EC 1.2.1.88). Catalysed by RHH-type transcriptional regulator, proline utilization regulon repressor / proline dehydrogenase / delta 1-pyrroline-5-carboxylate dehydrogenase: ACICU_01574.
  L-erythro-4-Hydroxyglutamate <=> L-4-Hydroxyglutamate semialdehyde. L-erythro-4-Hydroxyglutamate + NADH + H+ <=> L-4-Hydroxyglutamate semialdehyde + NAD+ + H2O (R05051, EC 1.2.1.88). Catalysed by RHH-type transcriptional regulator, proline utilization regulon repressor / proline dehydrogenase / delta 1-pyrroline-5-carboxylate dehydrogenase: ACICU_01574.
  Hydroxypyruvate <=> 2-Hydroxy-3-oxopropanoate (R01394, EC 5.3.1.22). Catalysed by hydroxypyruvate isomerase: ACICU_00576.
  Pyruvate <=> (S)-Lactate. (S)-Lactate + 2 Ferricytochrome c <=> Pyruvate + 2 Ferrocytochrome c + 2 H+ (R00196, EC 1.1.2.3). Catalysed by L-lactate dehydrogenase (cytochrome): ACICU_00095.
  Acetate <=> Acetyl adenylate. ATP + Acetate <=> Diphosphate + Acetyl adenylate (R00316, EC 6.2.1.1). Catalysed by acetyl-CoA synthetase: ACICU_00131, ACICU_02347, ACICU_03505.
  Acetyl adenylate <=> Acetyl-CoA. Acetyl adenylate + CoA <=> AMP + Acetyl-CoA (R00236, EC 6.2.1.1). Catalysed by acetyl-CoA synthetase: ACICU_00131, ACICU_02347, ACICU_03505.
  Acetaldehyde <=> Acetate. Acetaldehyde + NAD+ + H2O <=> Acetate + NADH + H+ (R00710, EC 1.2.1.3). Catalysed by aldehyde dehydrogenase (NAD+): ACICU_02609.
  Acetaldehyde <=> Acetate. Acetaldehyde + NADP+ + H2O <=> Acetate + NADPH + H+ (R00711, EC 1.2.1.-). Catalysed by aldehyde dehydrogenase: ACICU_02298.
  Acetaldehyde <=> Phosphonoacetaldehyde. Phosphonoacetaldehyde + H2O <=> Acetaldehyde + Orthophosphate (R00747, EC 3.11.1.1). Catalysed by phosphonoacetaldehyde hydrolase: ACICU_01381.
  (R)-Lactate <=> Methylglyoxal. (R)-Lactate <=> Methylglyoxal + H2O (R09796, EC 4.2.1.130). Catalysed by D-lactate dehydratase / protein deglycase: ACICU_03015.
  Pyruvate <=> Acetyl-CoA. Pyruvate + CoA + NAD+ <=> Acetyl-CoA + CO2 + NADH + H+ (R00209, EC 1.2.1.104). Catalysed by pyruvate dehydrogenase E1 component: ACICU_03525; dihydrolipoyl dehydrogenase: ACICU_01738, ACICU_02953, ACICU_03185; pyruvate dehydrogenase E2 component (dihydrolipoyllysine-residue acetyltransferase): ACICU_01737, ACICU_03524.
  Pyruvate <=> (R)-Lactate. (R)-Lactate + NAD+ <=> Pyruvate + NADH + H+ (R00704, EC 1.1.1.28). Catalysed by D-lactate dehydrogenase (quinone): ACICU_00096.
  Pyruvate <=> L-Cysteine. L-Cysteine + H2O <=> Hydrogen sulfide + Pyruvate + Ammonia (R00782, EC 4.4.1.13). Catalysed by cysteine-S-conjugate beta-lyase: ACICU_03283.
  L-Cystine <=> Thiocysteine. L-Cystine + H2O <=> Pyruvate + Ammonia + Thiocysteine (R02408, EC 4.4.1.13). Catalysed by cysteine-S-conjugate beta-lyase: ACICU_03283.
  L-Cysteate <=> 3-Sulfopyruvate. L-Cysteate + 2-Oxoglutarate <=> 3-Sulfopyruvate + L-Glutamate (R02433, EC 2.6.1.1). Catalysed by aspartate aminotransferase: ACICU_02786.
  D-Alanine <=> D-Alanyl-D-alanine. ATP + 2 D-Alanine <=> ADP + Orthophosphate + D-Alanyl-D-alanine (R01150, EC 6.3.2.4). Catalysed by D-alanine-D-alanine ligase: ACICU_03532.
  Pyruvate <=> Mercaptopyruvate. Mercaptopyruvate + Thioredoxin <=> Hydrogen sulfide + Pyruvate + Thioredoxin disulfide (R03105, EC 2.8.1.2). Catalysed by thiosulfate/3-mercaptopyruvate sulfurtransferase: ACICU_03579.
  L-Cysteine <=> D-Cysteine (R00903, EC 5.1.1.10). Catalysed by amino-acid racemase: ACICU_02402.
  3-Sulfinylpyruvate <=> 3-Sulfino-L-alanine. 3-Sulfino-L-alanine + 2-Oxoglutarate <=> 3-Sulfinylpyruvate + L-Glutamate (R02619, EC 2.6.1.1). Catalysed by aspartate aminotransferase: ACICU_02786.
  3-Sulfino-L-alanine <=> Sulfur dioxide. 3-Sulfino-L-alanine <=> L-Alanine + Sulfur dioxide (R00863, EC 4.1.1.12). Catalysed by aspartate 4-decarboxylase: ACICU_02407.
  L-Cysteine + [Enzyme]-cysteine <=> [Enzyme]-S-sulfanylcysteine. [Enzyme]-cysteine + L-Cysteine <=> [Enzyme]-S-sulfanylcysteine + L-Alanine (R07460, EC 2.8.1.7). Catalysed by cysteine desulfurase: ACICU_01659.
  Pyruvate <=> (R)-Lactate. (R)-Lactate + Quinone <=> Pyruvate + Hydroquinone (R11591, EC 1.1.5.12). Catalysed by D-lactate dehydrogenase (quinone): ACICU_00096.
  Mercaptopyruvate <=> L-Cysteine. L-Cysteine + 2-Oxoglutarate <=> Mercaptopyruvate + Glutamate (R00896, EC 2.6.1.1). Catalysed by aspartate aminotransferase: ACICU_02786.
  Oxaloacetate <=> L-Aspartate. L-Aspartate + H2O + Oxygen <=> Oxaloacetate + Ammonia + Hydrogen peroxide (R00357, EC 1.4.3.16). Catalysed by L-aspartate oxidase: ACICU_02802.
  2-Oxoglutarate <=> Succinyl-CoA. 2-Oxoglutarate + CoA + NAD+ <=> Succinyl-CoA + CO2 + NADH + H+ (R08549, EC 1.2.1.105). Catalysed by 2-oxoglutarate dehydrogenase E1 component: ACICU_02955; dihydrolipoyl dehydrogenase: ACICU_01738, ACICU_02953, ACICU_03185; 2-oxoglutarate dehydrogenase E2 component (dihydrolipoamide succinyltransferase): ACICU_02954.
  D-Glutamate <=> D-Glutamine. D-Glutamine + H2O <=> D-Glutamate + Ammonia (R01579, EC 3.5.1.2, 3.5.1.38). Catalysed by glutaminase: ACICU_00923; glutamin-(asparagin-)ase: ACICU_01504.
  L-Glutamine <=> D-Glutamine (R00579, EC 5.1.1.10). Catalysed by amino-acid racemase: ACICU_02402.
  Long-chain acyl-[acyl-carrier protein] <=> 5'-Methylthioadenosine. Acyl-[acyl-carrier protein] + S-Adenosyl-L-methionine <=> Acyl-carrier protein + 5'-Methylthioadenosine + N-Acyl-L-homoserine lactone (R08940, EC 2.3.1.184). Catalysed by acyl homoserine lactone synthase: ACICU_00136.
  2-Methylpropanoyl-CoA <=> 2-Methylprop-2-enoyl-CoA. 2-Methylpropanoyl-CoA + Acceptor <=> 2-Methylprop-2-enoyl-CoA + Reduced acceptor (R02661, EC 1.3.8.1, 1.3.8.7). Catalysed by butyryl-CoA dehydrogenase: ACICU_00132; acyl-CoA dehydrogenase: ACICU_01667, ACICU_01944, ACICU_01945, ACICU_01983, ACICU_03213.
  2-Methylprop-2-enoyl-CoA <=> (S)-3-Hydroxyisobutyryl-CoA. 2-Methylprop-2-enoyl-CoA + H2O <=> (S)-3-Hydroxyisobutyryl-CoA (R04224, EC 4.2.1.17). Catalysed by enoyl-CoA hydratase: ACICU_00133, ACICU_01341, ACICU_01394; 3-hydroxyacyl-CoA dehydrogenase / enoyl-CoA hydratase / 3-hydroxybutyryl-CoA epimerase: ACICU_03101; 3-hydroxyacyl-CoA dehydrogenase / enoyl-CoA hydratase / 3-hydroxybutyryl-CoA epimerase / enoyl-CoA isomerase: ACICU_00322.
  (S)-3-Hydroxyisobutyrate <=> (S)-Methylmalonate semialdehyde. (S)-3-Hydroxyisobutyrate + NAD+ <=> (S)-Methylmalonate semialdehyde + NADH + H+ (R05066, EC 1.1.1.31). Catalysed by 3-hydroxyisobutyrate dehydrogenase: ACICU_00130.
  (S)-Methylmalonate semialdehyde <=> Propanoyl-CoA. (S)-Methylmalonate semialdehyde + CoA + NAD+ <=> Propanoyl-CoA + CO2 + NADH + H+ (R00935, EC 1.2.1.27). Catalysed by malonate-semialdehyde dehydrogenase (acetylating) / methylmalonate-semialdehyde dehydrogenase: ACICU_00129, ACICU_02438, ACICU_02615.
  (S)-Methylmalonate semialdehyde <=> Methylmalonate. (S)-Methylmalonate semialdehyde + NAD+ + H2O <=> Methylmalonate + NADH + H+ (R03869, EC 1.2.1.3). Catalysed by aldehyde dehydrogenase (NAD+): ACICU_02609.
  (S)-Methylmalonate semialdehyde <=> L-3-Aminoisobutanoate. L-Alanine + (S)-Methylmalonate semialdehyde <=> Pyruvate + L-3-Aminoisobutanoate (R04187, EC 2.6.1.18). Catalysed by beta-alanine--pyruvate transaminase: ACICU_02439.
  (9Z,12Z,15Z)-Octadecatrienoic acid <=> Phosphatidylcholine. Phosphatidylcholine + H2O <=> 1-Acyl-sn-glycero-3-phosphocholine + (9Z,12Z,15Z)-Octadecatrienoic acid (R07859, EC 3.1.1.4). Catalysed by phospholipase A1/A2: ACICU_02030.
  (9Z,12Z,15Z)-Octadecatrienoic acid <=> Phosphatidylcholine. Phosphatidylcholine + H2O <=> 2-Acyl-sn-glycero-3-phosphocholine + (9Z,12Z,15Z)-Octadecatrienoic acid (R07860, EC 3.1.1.32). Catalysed by phospholipase A1/A2: ACICU_02030.
  D-Phenylalanine <=> Phenylpyruvate. D-Phenylalanine + H2O + Quinone <=> Phenylpyruvate + Ammonia + Hydroquinone (R01374, EC 1.4.5.1). Catalysed by D-amino-acid dehydrogenase: ACICU_00123, ACICU_02107.
  Phenylpyruvate <=> 2-Hydroxyphenylacetate. Phenylpyruvate + Oxygen <=> 2-Hydroxyphenylacetate + CO2 (R01372, EC 1.13.11.27). Catalysed by 4-hydroxyphenylpyruvate dioxygenase: ACICU_03614.
  2-Phenylacetamide <=> Phenylacetic acid. 2-Phenylacetamide + H2O <=> Phenylacetic acid + Ammonia (R02540, EC 3.5.1.4). Catalysed by amidase: ACICU_01976.
  Phenylacetic acid <=> Phenylacetaldehyde. Phenylacetaldehyde + NAD+ + H2O <=> Phenylacetic acid + NADH + H+ (R02536, EC 1.2.1.39). Catalysed by phenylacetaldehyde dehydrogenase: ACICU_01964.
  L-Phenylalanine <=> 2-Phenylacetamide. L-Phenylalanine + Oxygen <=> 2-Phenylacetamide + CO2 (R00698, EC 1.11.1.21). Catalysed by catalase-peroxidase: ACICU_00418.
  4-Hydroxyphenylacetaldehyde <=> 4-Hydroxyphenylacetate. 4-Hydroxyphenylacetaldehyde + NAD+ + H2O <=> 4-Hydroxyphenylacetate + NADH + H+ (R02695, EC 1.2.1.39). Catalysed by phenylacetaldehyde dehydrogenase: ACICU_01964.
  4-Hydroxyphenylacetate <=> 3,4-Dihydroxyphenylacetate. 4-Hydroxyphenylacetate + Oxygen + NADH + H+ <=> 3,4-Dihydroxyphenylacetate + NAD+ + H2O (R02698, EC 1.14.14.9). Catalysed by 4-hydroxyphenylacetate 3-hydroxylase, reductase component: ACICU_01968.
  4-Coumaryl alcohol <=> p-Hydroxyphenyl lignin (R04007, EC 1.11.1.21). Catalysed by catalase-peroxidase: ACICU_00418.
  Coniferyl alcohol <=> Guaiacyl lignin (R02596, EC 1.11.1.21). Catalysed by catalase-peroxidase: ACICU_00418.
  Sinapyl alcohol <=> Syringyl lignin (R03919, EC 1.11.1.21). Catalysed by catalase-peroxidase: ACICU_00418.
  Itaconate <=> Itaconyl-CoA. ATP + Itaconate + CoA <=> ADP + Orthophosphate + Itaconyl-CoA (R02404, EC 6.2.1.5). Catalysed by succinyl-CoA synthetase alpha subunit: ACICU_02951; succinyl-CoA synthetase beta subunit: ACICU_02952.
  GTP <=> GMP. GTP + H2O <=> GMP + Diphosphate (R00426, EC 3.6.1.9). Catalysed by nucleoside triphosphate diphosphatase: ACICU_00585.
  GTP <=> Guanosine 3'-diphosphate 5'-triphosphate. ATP + GTP <=> AMP + Guanosine 3'-diphosphate 5'-triphosphate (R00429, EC 2.7.6.5). Catalysed by GTP pyrophosphokinase: ACICU_00583; GTP diphosphokinase / guanosine-3',5'-bis(diphosphate) 3'-diphosphatase: ACICU_03374.
  Guanosine 3'-diphosphate 5'-triphosphate <=> Guanosine 3',5'-bis(diphosphate). Guanosine 3'-diphosphate 5'-triphosphate + H2O <=> Guanosine 3',5'-bis(diphosphate) + Orthophosphate (R03409, EC 3.6.1.11, 3.6.1.40). Catalysed by exopolyphosphatase / guanosine-5'-triphosphate,3'-diphosphate pyrophosphatase: ACICU_00611.
  Guanosine 3',5'-bis(diphosphate) <=> GDP. Guanosine 3',5'-bis(diphosphate) + H2O <=> GDP + Diphosphate (R00336, EC 3.1.7.2). Catalysed by GTP diphosphokinase / guanosine-3',5'-bis(diphosphate) 3'-diphosphatase: ACICU_03374.
  GTP <=> 3',5'-Cyclic GMP. GTP <=> 3',5'-Cyclic GMP + Diphosphate (R00434, EC 4.6.1.1). Catalysed by adenylate cyclase: ACICU_01652.
  Guanine <=> GMP. GMP + Diphosphate <=> Guanine + 5-Phospho-alpha-D-ribose 1-diphosphate (R01229, EC 2.4.2.22, 2.4.2.8). Catalysed by hypoxanthine phosphoribosyltransferase: ACICU_00015; xanthine phosphoribosyltransferase: ACICU_03231.
  Xanthine <=> Xanthosine 5'-phosphate. Xanthosine 5'-phosphate + Diphosphate <=> Xanthine + 5-Phospho-alpha-D-ribose 1-diphosphate (R02142, EC 2.4.2.22, 2.4.2.8). Catalysed by hypoxanthine phosphoribosyltransferase: ACICU_00015; xanthine phosphoribosyltransferase: ACICU_03231.
  Xanthosine 5'-phosphate <=> Xanthosine. Xanthosine 5'-phosphate + H2O <=> Xanthosine + Orthophosphate (R02719, EC 3.1.3.5). Catalysed by 5'-nucleotidase: ACICU_01793; 5'/3'-nucleotidase: ACICU_02639.
  Xanthosine <=> Xanthine. Xanthosine + Orthophosphate <=> Xanthine + alpha-D-Ribose 1-phosphate (R02297, EC 2.4.2.1). Catalysed by purine/pyrimidine-nucleoside phosphorylase: ACICU_00339.
  dGTP <=> dGMP. dGTP + H2O <=> dGMP + Diphosphate (R01855, EC 3.6.1.-). Catalysed by XTP/dITP diphosphohydrolase: ACICU_00479.
  dGTP <=> Deoxyguanosine. dGTP + H2O <=> Deoxyguanosine + Triphosphate (R01856, EC 3.1.5.1). Catalysed by dGTPase: ACICU_02828.
  Deoxyguanosine <=> dGMP. dGMP + H2O <=> Deoxyguanosine + Orthophosphate (R01968, EC 3.1.3.5). Catalysed by 5'-nucleotidase: ACICU_01793; 5'/3'-nucleotidase: ACICU_02639.
  Dihydrofolate <=> Folate. Dihydrofolate + NAD+ <=> Folate + NADH + H+ (R02235, EC 1.5.1.3). Catalysed by dihydrofolate reductase: ACICU_00467.
  Folate <=> Tetrahydrofolate. Tetrahydrofolate + 2 NAD+ <=> Folate + 2 NADH + 2 H+ (R00937, EC 1.5.1.3). Catalysed by dihydrofolate reductase: ACICU_00467.
  Tetrahydrofolate <=> 10-Formyltetrahydrofolate. 10-Formyltetrahydrofolate + H2O <=> Formate + Tetrahydrofolate (R00944, EC 3.5.1.10). Catalysed by formyltetrahydrofolate deformylase: ACICU_00461.
  Folinic acid <=> 5,10-Methenyltetrahydrofolate. ATP + Folinic acid + H+ <=> ADP + Orthophosphate + 5,10-Methenyltetrahydrofolate (R02301, EC 6.3.3.2). Catalysed by 5-formyltetrahydrofolate cyclo-ligase: ACICU_00995.
  Tetrahydrofolate <=> 10-Formyltetrahydrofolate. L-Methionyl-tRNA + 10-Formyltetrahydrofolate <=> Tetrahydrofolate + N-Formylmethionyl-tRNA (R03940, EC 2.1.2.9). Catalysed by methionyl-tRNA formyltransferase: ACICU_03655.
  Tetrahydrofolate <=> 5,10-Methenyltetrahydrofolate. 5'-Phosphoribosylglycinamide + 5,10-Methenyltetrahydrofolate + H2O <=> 5'-Phosphoribosyl-N-formylglycinamide + Tetrahydrofolate (R04326, EC 2.1.2.2). Catalysed by phosphoribosylglycinamide formyltransferase 1: ACICU_02850.
  Folate <=> Tetrahydrofolate. Tetrahydrofolate + 2 NADP+ <=> Folate + 2 NADPH + 2 H+ (R00940, EC 1.5.1.3). Catalysed by dihydrofolate reductase: ACICU_00467.
  Dihydrofolate <=> Folate. Dihydrofolate + NADP+ <=> Folate + NADPH + H+ (R02236, EC 1.5.1.3). Catalysed by dihydrofolate reductase: ACICU_00467.
  L-Methionine <=> Methanethiol. O-Acetyl-L-homoserine + Methanethiol <=> L-Methionine + Acetate (R00651, EC 2.5.1.49). Catalysed by O-acetylhomoserine (thiol)-lyase: ACICU_03420.
  Thiosulfate <=> Sulfite. Thiosulfate + Cyanide ion <=> Sulfite + Thiocyanate (R01931, EC 2.8.1.1). Catalysed by thiosulfate/3-mercaptopyruvate sulfurtransferase: ACICU_03579.
  P1,P4-Bis(5'-adenosyl)tetraphosphate <=> ADP. P1,P4-Bis(5'-adenosyl)tetraphosphate + H2O <=> 2 ADP (R00125, EC 3.6.1.41). Catalysed by bis(5'-nucleosyl)-tetraphosphatase (symmetrical): ACICU_03196.
  Adenosine <=> Adenine. Adenosine + Orthophosphate <=> Adenine + alpha-D-Ribose 1-phosphate (R01561, EC 2.4.2.1). Catalysed by purine-nucleoside/S-methyl-5'-thioadenosine phosphorylase / adenosine deaminase: ACICU_00795; purine/pyrimidine-nucleoside phosphorylase: ACICU_00339.
  ATP <=> AMP. ATP + H2O <=> AMP + Diphosphate (R00087, EC 3.6.1.9). Catalysed by nucleoside triphosphate diphosphatase: ACICU_00585.
  ATP <=> 3',5'-Cyclic AMP. ATP <=> 3',5'-Cyclic AMP + Diphosphate (R00089, EC 4.6.1.1). Catalysed by adenylate cyclase: ACICU_01652.
  3',5'-Cyclic AMP <=> AMP. 3',5'-Cyclic AMP + H2O <=> AMP (R00191, EC 3.1.4.53). Catalysed by 3',5'-cyclic-AMP phosphodiesterase: ACICU_00272.
  dADP <=> dAMP. ATP + dAMP <=> ADP + dADP (R01547, EC 2.7.4.3). Catalysed by adenylate kinase: ACICU_00984.
  dAMP <=> Deoxyadenosine. dAMP + H2O <=> Deoxyadenosine + Orthophosphate (R02088, EC 3.1.3.5). Catalysed by 5'-nucleotidase: ACICU_01793; 5'/3'-nucleotidase: ACICU_02639.
  Deoxyadenosine <=> Deoxyinosine. Deoxyadenosine + H2O <=> Deoxyinosine + Ammonia (R02556, EC 3.5.4.4). Catalysed by adenosine deaminase: ACICU_00659.
  Dimethyl sulfone <=> Methanesulfonic acid. Dimethyl sulfone + 2 Reduced FMN + 2 Oxygen <=> Methanesulfonic acid + Formaldehyde + 2 FMN + 2 H2O (R10203, EC 1.14.14.35). Catalysed by dimethylsulfone monooxygenase: ACICU_03502.
  Methanesulfonic acid <=> Sulfite. Methanesulfonic acid + Reduced FMN + Oxygen <=> FMN + Sulfite + H2O + Formaldehyde (R10206, EC 1.14.14.34, 1.14.14.5). Catalysed by FMN reductase: ACICU_03501; alkanesulfonate monooxygenase: ACICU_00049.
  Cob(I)yrinate a,c diamide <=> Adenosyl cobyrinate a,c diamide. Cob(I)yrinate a,c diamide + ATP <=> Adenosyl cobyrinate a,c diamide + Triphosphate (R05220, EC 2.5.1.17). Catalysed by cob(I)alamin adenosyltransferase: ACICU_03125.
  Hypoxanthine <=> Adenine. Adenine + H2O <=> Hypoxanthine + Ammonia (R01244, EC 3.5.4.2). Catalysed by adenine deaminase: ACICU_01148.
  IMP <=> Hypoxanthine. IMP + Diphosphate <=> Hypoxanthine + 5-Phospho-alpha-D-ribose 1-diphosphate (R01132, EC 2.4.2.8). Catalysed by hypoxanthine phosphoribosyltransferase: ACICU_00015.

This pathway is Metabolic pathways - Acinetobacter baumannii ACICU.
KEGG pathway abc01100
